One subsystem of 673548.0 (lanl/friendlyNets), a genome-scale metabolic model of Comamonas terrae: 4 reactions and 5 genes.
The model file names no subsystems; reactions are grouped by the subsystem or pathway that their identifiers have in BiGG, VMH, KEGG or MetaCyc, so a group may be only a fragment of its pathway.

reaction | equation | compartment | EC | gene rule | PMID
thiosulfate:cyanide sulfurtranserase | HCN + H2S2O3 ⇌ Thiocyanate + H+ + Sulfite | cytosol | 2.8.1.1 | Cte04_RS10850 | -
hydrogen-sulfide:NADP+ oxidoreductase | 3 H2O + 3 NADP + H2S ⇌ 3 NADPH + 3 H+ + Sulfite | cytosol | 1.8.1.2, 1.8.2.2 | Cte04_RS02315 | -
adenosine 3',5'-bisphosphate,sulfite:oxidized-thioredoxin oxidoreductase (3'-phosphoadenosine-5'-phosphosulfate -forming) | 3-phosphoadenylylsulfate + trdrd → Adenosine 3-5-bisphosphate + H+ + Sulfite + trdox | cytosol | 1.8.4.8 | trxA or Cte04_RS02325 | -
FMNH2-dependent monooxygenase (methanesulfonate) | methanesulfonate + O2 + FMNH2 → H2O + FMN + Formaldehyde + H+ + Sulfite | cytosol | 1.14.14.34 | ssuD | -

Subsystem: Sulfur metabolism